AGORA2 Salmonella enterica subsp enterica serovar Bareilly str 06 0784: Vitamin B12 metabolism
Organism: Salmonella enterica subsp enterica serovar Bareilly str 06 0784
36 reactions and 30 genes.

reaction | equation | compartment | EC | gene rule | PMID
CBIAT: Cobinamide adenyltransferase | ATP + Cobinamide + H+ ⇌ Adenosyl cobinamide + triphosphate(5-) | cytosol | 2.5.1.17 | B386_RS0104095 | -
ADOCBIK: Adenosyl cobinamide kinase | Adenosyl cobinamide + ATP → Adenosyl cobinamide phosphate + ADP + H+ | cytosol | 2.7.1.156 | B386_RS0110610 or (B386_RS0106180 or WP_000951807.1) | -
ACBIPGT: Adenosyl cobinamide phosphate guanyltransferase | Adenosyl cobinamide phosphate + GTP + H+ → Adenosine-GDP-cobinamide + Diphosphate | cytosol | 2.7.1.156 | 1212554.4.2195_35.peg | -
ADOCBLS: Adenosylcobalamin 5-phosphate synthase | Adenosine-GDP-cobinamide + N1-(alpha-D-ribosyl)-5,6-dimethylbenzimidazole → Adenosylcobalamin + GMP + H+ | cytosol | 3.1.3.73 | 1212554.4.2194_37.peg | -
ADOCBIK2: Adenosyl cobinamide kinase (GTP) | Adenosyl cobinamide + GTP → Adenosyl cobinamide phosphate + GDP + H+ | cytosol | 2.7.1.156 | B386_RS0110610 or (WP_000951807.1 or B386_RS0106180) | -
CBL2D: NADH cobIIalamin oxidoreductase | 2 Cob(I)alamin + H+ + NAD+ ⇌ 2 Cob(II)alamin + NADH | cytosol | 1.16.1.4 | B386_RS0110785 | -
CPC3MT: precorrin-3B C17-methyltransferase | S-Adenosyl-L-methionine + cobalt-precorrin 3 → S-Adenosyl-L-homocysteine + cobalt-precorrin 4 | cytosol | 2.1.1.131 | 1212554.4.2204_9.peg or 1212554.4.2205_9.peg | -
P1CM: S adenosyl L methionine precorrin 1 C methyltransferase | S-Adenosyl-L-methionine + Precorrin 1 ⇌ S-Adenosyl-L-homocysteine + dihydrosirohydrochlorin | cytosol | - | B386_RS0120895 | -
UPP3MT3: S adenosyl L methionine uroporphyrinogen III C methyltransferase | S-Adenosyl-L-methionine + Uroporphyrinogen III ⇌ S-Adenosyl-L-homocysteine + H+ + Precorrin 1 | cytosol | - | B386_RS0120895 | -
PC20M: precorrin-2 C20-methyltransferase | S-Adenosyl-L-methionine + dihydrosirohydrochlorin → S-Adenosyl-L-homocysteine + H+ + Precorrin 3 A | cytosol | 2.1.1.130 | 1212554.4.2201.peg | -
SHCHD2: sirohydrochlorin dehydrogenase (NAD) | dihydrosirohydrochlorin + NAD+ → H+ + NADH + sirohydrochlorin | cytosol | 1.3.1.76, 2.1.1.107 | 1212554.4.4285_1_2.peg or 1212554.4.4285_1_2.peg | -
SHCHCC2: sirohydrochlorin cobaltochelatase, irreversible | Co2+ + sirohydrochlorin → cobalt-precorrin 2 + H+ | cytosol | 4.99.1.3 | 1212554.4.2202_3.peg | -
SHCHF: sirohydrochlorin ferrochelatase | Fe2+ + sirohydrochlorin → 3 H+ + Siroheme | cytosol | 2.1.1.107, 1.3.1.76, 4.99.1.4 | B386_RS0110645 or B386_RS0120895 | -
CPC4MT: precorrin-4 C11-methyltransferase | S-Adenosyl-L-methionine + cobalt-precorrin 4 → S-Adenosyl-L-homocysteine + cobalt-precorrin 5 + H+ | cytosol | 2.1.1.133 | - | -
CPC5MT: precorrin-5 C1-methyltransferase | S-Adenosyl-L-methionine + cobalt-precorrin 5 + H2O → Acetaldehyde + S-Adenosyl-L-homocysteine + cobalt-precorrin 6 + H+ | cytosol | 2.1.1.- | - | -
CPC6R: precorrin-6A reductase | cobalt-precorrin 6 + H+ + NADPH → cobalt-dihydro-precorrin 6 + NADP+ | cytosol | 1.3.1.54 | 1212554.4.2203_15.peg | -
CPC6MT: precorrin-6Y C5,15-methyltransferase (decarboxylating) | 2 S-Adenosyl-L-methionine + cobalt-dihydro-precorrin 6 → 2 S-Adenosyl-L-homocysteine + CO2 + cobalt-precorrin 8 + H+ | cytosol | 2.1.1.132 | 1212554.4.2208_21.peg | -
CPC8MM: precorrin-8X methylmutase | cobalt-precorrin 8 ⇌ Cobyrinate | cytosol | 5.4.1.2 | 1212554.4.2210_24.peg | -
CYRDAS: Cob(II)yrinate a,c-diamide synthase (glutamine-hydrolysing) | 2 ATP + Cobyrinate + 2 L-glutamine + H2O → 2 ADP + Cob(II)yrinate a,c diamide + 2 L-glutamate + H+ + Diphosphate | cytosol | 6.3.1.- | 1212554.4.2212_27.peg | -
CYRDAR: cob(II)yrinic acid a,c-diamide reductase | 2 Cob(II)yrinate a,c diamide + NADH → 2 Cob(I)yrinate a,c diamide + H+ + NAD+ | cytosol | 1.16.8.1 | - | -
CYRDAAT: cob(I)yrinic acid a,c-diamide adenosyltransferase | ATP + Cob(I)yrinate a,c diamide + H+ → Adenosyl cobyrinate diamide + triphosphate(5-) | cytosol | 2.5.1.17 | 1212554.4.2228_31.peg or 1212554.4.840_31.peg | -
ADCYRS: adenosylcobyric acid synthase (glutamine-hydrolysing) | Adenosyl cobyrinate diamide + 4 ATP + 4 L-glutamine + 4 H2O → adenosyl-cobyric acid + 4 ADP + 4 L-glutamate + 4 H+ + 4 phosphate | cytosol | 6.3.5.10 | 1212554.4.2196.peg | -
ADCPS1: adenosylcobinamide-phosphate synthase | adenosyl-cobyric acid + 1-Aminopropan-2-ol + ATP → Adenosyl cobinamide + ADP + H+ + phosphate | cytosol | 6.3.1.10 | 1212554.4.4151.peg | -
ADCPS2: adenosylcobinamide-phosphate synthase | adenosyl-cobyric acid + D-1-Aminopropan-2-ol O-phosphate + ATP → Adenosyl cobinamide phosphate + ADP + H+ + phosphate | cytosol | 6.3.1.10 | 1212554.4.2211_33.peg | -
CPC5MT2: Precorrin-5 C1-methyltransferase, step 2 | S-Adenosyl-L-methionine + Cobalt-precorrin-5b → S-Adenosyl-L-homocysteine + cobalt-precorrin 6 | cytosol | - | 1212554.4.2209_13.peg | -
CPPPGO2: Oxygen Independent coproporphyrinogen-III oxidase | 2 S-Adenosyl-L-methionine + Coproporphyrinogen III → 2 CO2 + 2 5-Deoxyadenosine + 2 L-methionine + Protoporphyrinogen IX | cytosol | 1.3.99.22 | B386_RS0111495 | -
PPPGO3: protoporphyrinogen oxidase (anaerobic) | 3 Fumarate + Protoporphyrinogen IX → Protoporphyrin + 3 Succinate | cytosol | 1.3.3.4 | B386_RS0122990 | -
LTHRK: L threonine kinase | ATP + L-threonine → ADP + H+ + L-Threonine O-3-phosphate | cytosol | 2.7.1.177 | - | -
THRPD: threonine-phosphate decarboxylase | H+ + L-Threonine O-3-phosphate → D-1-Aminopropan-2-ol O-phosphate + CO2 | cytosol | 4.1.1.81 | 1212554.4.1799.peg | -
PC17M: precorrin-3B C17-methyltransferase | S-Adenosyl-L-methionine + Precorrin 3B → S-Adenosyl-L-homocysteine + 3 H+ + Precorrin 4 | cytosol | 2.1.1.131 | 1212554.4.2204_9.peg or 1212554.4.2205_9.peg | -
PC11M: precorrin-4 C11-methyltransferase | S-Adenosyl-L-methionine + Precorrin 4 → S-Adenosyl-L-homocysteine + H+ + Precorrin 5 | cytosol | 2.1.1.133 | 1212554.4.2206.peg | -
PC6AR: precorrin-6A reductase | H+ + NADPH + Precorrin 6A → NADP+ + Precorrin 6B | cytosol | 1.3.1.54 | 1212554.4.2203_15.peg | -
PC6YM: precorrin-6Y C5,15-methyltransferase (decarboxylating) | 2 S-Adenosyl-L-methionine + Precorrin 6B → 2 S-Adenosyl-L-homocysteine + CO2 + 2 H+ + Precorrin 8 | cytosol | 2.1.1.132 | 1212554.4.2207_17.peg | -
PC8XM: precorrin-8X methylmutase | H+ + Precorrin 8 → Hydrogenobyrinate | cytosol | 5.4.1.2 | 1212554.4.2210_24.peg | -
R05224: Hydrogenobyrinate  <=> Hydrogenobyrinate a,c diamide | 2 ATP + 2 L-glutamine + H2O + Hydrogenobyrinate → 2 ADP + 2 L-glutamate + H+ + Hydrogenobyrinate a,c diamide + Diphosphate | cytosol | 6.3.5.9, 6.3.5.11 | 1212554.4.2212_27.peg | -
RZ5PP: alpha-ribazole 5-phosphate phosphatase | N1-(5-Phospho-alpha-D-ribosyl)-5,6-dimethylbenzimidazole + H2O → phosphate + N1-(alpha-D-ribosyl)-5,6-dimethylbenzimidazole | cytosol | 3.1.3.- | B386_RS0108690 | -